One subsystem of Nostoc-punctiforme (paromita98/RECONSTRUCTION-OF-GENOME-SCALE-METABOLIC-MODEL), a genome-scale metabolic model of Nostoc punctiforme: 6 reactions and 2 genes.

1. ATP:NAD+ 2'-phosphotransferase, EC 2.7.1.23
   ATP + NAD => H+ + ADP + NADP  (cytosol)
   Genes: NC_010628_1_5227464_5226550 or NC_010628_1_6938113_6937199
   KEGG R00104; MetaNetX MNXR101882

2. NAD kinase (GTP), EC 2.7.1.23
   NAD + GTP => H+ + NADP + GDP  (cytosol)
   Genes: NC_010628_1_5227464_5226550 or NC_010628_1_6938113_6937199

3. NAD kinase (dATP), EC 2.7.1.23
   NAD + dATP => H+ + NADP + dADP  (cytosol)
   Genes: NC_010628_1_5227464_5226550 or NC_010628_1_6938113_6937199

4. NAD kinase (dGTP), EC 2.7.1.23
   NAD + dGTP => H+ + NADP + dGDP  (cytosol)
   Genes: NC_010628_1_5227464_5226550 or NC_010628_1_6938113_6937199

5. NAD kinase (dCTP), EC 2.7.1.23
   NAD + dCTP => H+ + NADP + dCDP  (cytosol)
   Genes: NC_010628_1_5227464_5226550 or NC_010628_1_6938113_6937199

6. NAD kinase (dTTP), EC 2.7.1.23
   NAD + TTP => H+ + NADP + dTDP  (cytosol)
   Genes: NC_010628_1_5227464_5226550 or NC_010628_1_6938113_6937199

Genes: NC_010628_1_5227464_5226550, NC_010628_1_6938113_6937199

Subsystem: PWY-8148